KBase model GCF_000018265.1: Cofactor and Prosthetic Group Biosynthesis
Organism: Salinispora arenicola CNS-205
5 reactions and 15 genes.
The model file names no subsystems; reactions are grouped by the subsystem or pathway that their identifiers have in BiGG, VMH, KEGG or MetaCyc, so a group may be only a fragment of its pathway.

reaction | equation | compartment | EC | gene rule | PMID
Biotin synthase | S-Adenosyl-L-methionine + S + Dethiobiotin -> L-Methionine + H+ + BIOT + 5'-Deoxyadenosine | cytosol | 2.8.1.6 | SARE_RS07490 | -
2C-methyl-D-erythritol 2,4 cyclodiphosphate dehydratase | NADH + H+ + 2-C-methyl-D-erythritol2-4-cyclodiphosphate -> H2O + NAD + 1-Hydroxy-2-methyl-2-butenyl 4-diphosphate | cytosol | - | SARE_RS06440 | -
S-adenosylmethione:2-demethylmenaquinone methyltransferase | S-Adenosyl-L-methionine + 2-Demethylmenaquinone 8 -> S-Adenosyl-homocysteine + H+ + Menaquinone 8 | cytosol | - | SARE_RS01190 | -
Cobalt-precorrin-2 C(20)-methyltransferase | S-Adenosyl-L-methionine + 2 H+ + Cobalt-precorrin 2 <-> S-Adenosyl-homocysteine + Cobalt-precorrin 3 | cytosol | 2.1.1.151 | SARE_RS13255 | -
thiazole phosphate synthesis | ATP + L-Tyrosine + L-Cysteine + 1-deoxy-D-xylulose5-phosphate -> H2O + CO2 + PPi + AMP + L-Alanine + 2 H+ + 4-Methyl-5--2-phosphoethyl-thiazole + 4-Hydroxy-benzylalcohol | cytosol | - | SARE_RS08815 and SARE_RS17235 and SARE_RS10125 and SARE_RS10055 and SARE_RS20900 and SARE_RS08670 and SARE_RS20905 and SARE_RS05475 and SARE_RS01585 and SARE_RS02255 and SARE_RS10780 | -